AGORA2 Bacteroides sp 4 3 47FAA: Drug metabolism (part 2 of 2)
Organism: Bacteroides sp 4 3 47FAA
180 reactions and 5 genes.

reaction | equation | compartment | EC | gene rule | PMID
GMFL_MII_GLC_GLCAASEepp: M2 Glucuronide beta-glucuronidase  extracellular, periplasmatic | M2 Glucuronide + H2O -> D-glucuronate + Gemfibrozil M2 (Benzyl Alcohol Metabolite) + H+ | periplasm | - | - | -
GMFL_MI_GLC_GLCAASEepp: M1 Glucuronide beta-glucuronidase  extracellular, periplasmatic | M1 Glucuronide + H2O -> D-glucuronate + Gemfibrozil M1 (4-Ring Hydroxylated Metabolite) + H+ | periplasm | - | - | -
GTACMP_GLCAASEepp: glucuronide-thiomethyl-acetaminophen conjugate beta-glucuronidase  extracellular, periplasmatic | glucuronide-thiomethyl-acetaminophen conjugate + H2O -> D-glucuronate + thiomethyl-conjugate-acetaminophen | periplasm | - | - | -
HKtpp: H+/K+ Gastric/Non-Gastric P-ATPase And ABC ATPase, periplasmatic | ATP [cytosol] + H2O [cytosol] + potassium [periplasm] -> ADP [cytosol] + H+ [periplasm] + potassium [cytosol] + phosphate [cytosol] | several | 3.6.3.10, 3.6.3.12 | - | -
HST_37_DIGLC_GLCAASEe2pp: Hesperetin 3 7-Diglucuronide beta-glucuronidase  extracellular, periplasmatic | H2O + Hesperetin 3,7-Diglucuronide -> D-glucuronate + Hesperetin 3-O-Glucuronide (Aglycone Of Hesperidin) | periplasm | - | - | -
HST_3_GLC_GLCAASEepp: Hesperetin 3-O-Glucuronide (Aglycone Of Hesperidin) beta-glucuronidase  extracellular, periplasmatic | H2O + Hesperetin 3-O-Glucuronide (Aglycone Of Hesperidin) -> D-glucuronate + Hesperetin | periplasm | - | - | -
HST_37_DIGLC_GLCAASEepp: Hesperetin 3 7-Diglucuronide beta-glucuronidase  extracellular, periplasmatic | H2O + Hesperetin 3,7-Diglucuronide -> D-glucuronate + Hesperetin 7-O-Glucuronide (Aglycone Of Hesperidin) | periplasm | - | - | -
HST_7_GLC_GLCAASEepp: Hesperetin 7-O-Glucuronide (Aglycone Of Hesperidin) beta-glucuronidase  extracellular, periplasmatic | H2O + Hesperetin 7-O-Glucuronide (Aglycone Of Hesperidin) -> D-glucuronate + Hesperetin | periplasm | - | - | -
HST_3GLC_7S_GLCAASEepp: Hesperetin 3-O-Glucuronide 7-Sulfate beta-glucuronidase  extracellular, periplasmatic | H2O + Hesperetin 3-O-Glucuronide 7-Sulfate -> D-glucuronate + H+ + Hesperetin 7-O-Sulfate | periplasm | - | - | -
HST_7GLC_3S_GLCAASEepp: Hesperetin 7-O-Glucuronide 3-Sulfate beta-glucuronidase  extracellular, periplasmatic | H2O + Hesperetin 7-O-Glucuronide 3-Sulfate -> D-glucuronate + H+ + Hesperetin 3-O-Sulfate | periplasm | - | - | -
IBUPGLUC_GLCAASEepp: ibuprofen acyl glucuronide beta-glucuronidase  extracellular, periplasmatic | H2O + ibuprofen acyl glucuronide -> D-glucuronate + H+ + ibuprofen-S | periplasm | - | - | -
IMN_GLC_GLCAASEepp: Indomethacin Glucuronide beta-glucuronidase  extracellular, periplasmatic | H2O + Indomethacin Glucuronide -> D-glucuronate + H+ + Indomethacin | periplasm | - | - | -
INV_M1_GLCAASEepp: Indanyl Glucuronide M1 beta-glucuronidase  extracellular, periplasmatic | H2O + Indanyl Glucuronide M1 -> D-glucuronate + H+ + Indinavir | periplasm | - | - | -
ISOSORBIDE_5MN_GLC_GLCAASEepp: Isosorbide 5-Mononitrate 2-Beta-D-Glucuronide beta-glucuronidase  extracellular, periplasmatic | H2O + Isosorbide 5-Mononitrate 2-Beta-D-Glucuronide -> D-glucuronate + Isosorbide 5-Mononitrate | periplasm | - | - | -
KPROFEN_GLC_GLCAASEepp: Ketoprofen Glucuronide beta-glucuronidase  extracellular, periplasmatic | H2O + Ketoprofen Glucuronide -> D-glucuronate + H+ + Ketoprofen (2-(3-Benzoylphenyl)Propionic Acid) | periplasm | - | - | -
LSTN1GLUC_GLCAASEepp: Losartan-N1-glucuronide beta-glucuronidase  extracellular, periplasmatic | H2O + Losartan-N1-glucuronide -> D-glucuronate + H+ + Losartan | periplasm | - | - | -
LSTNM4_GLCAASEepp: Losartan-M4 (glucuronide derivative) beta-glucuronidase  extracellular, periplasmatic | H2O + Losartan-M4 (glucuronide derivative) -> D-glucuronate + H+ + Losartan-E3174/ losartan-M6 | periplasm | - | - | -
LSTNM7_GLCAASEepp: Losartan-N2-glucuronide / Losartan-M7 beta-glucuronidase  extracellular, periplasmatic | H2O + Losartan-N2-glucuronide / Losartan-M7 -> D-glucuronate + H+ + Losartan | periplasm | - | - | -
MDZGLC_GLCAASEepp: Midazolam-glucuronide beta-glucuronidase  extracellular, periplasmatic | H2O + Midazolam-Glucuronide -> D-glucuronate + Midazolam | periplasm | - | - | -
MDZ_GLC_GLCAASEepp: Midazolam Glucuronide beta-glucuronidase  extracellular, periplasmatic | H2O + Midazolam Glucuronide -> D-glucuronate + Midazolam | periplasm | - | - | -
MISO_GLC_GLCAASEepp: Misonidazole Glucuronide beta-glucuronidase  extracellular, periplasmatic | H2O + Misonidazole Glucuronide -> D-glucuronate + Misonidazole | periplasm | - | - | -
MRPHN_3GLC_GLCAASEepp: Morphine 3-Glucuronide beta-glucuronidase  extracellular, periplasmatic | H2O + Morphine 3-Glucuronide -> D-glucuronate + H+ + Morphine | periplasm | - | - | -
MRPHN_6GLC_GLCAASEepp: Morphine 6-Glucuronide beta-glucuronidase  extracellular, periplasmatic | H2O + Morphine 6-Glucuronide -> D-glucuronate + H+ + Morphine | periplasm | - | - | -
MTZ_GLC_GLCAASEepp: Metronidazole Beta-D-Glucuronide beta-glucuronidase  extracellular, periplasmatic | H2O + Metronidazole Beta-D-Glucuronide -> D-glucuronate + Metronidazole | periplasm | - | - | -
NSLDP_M5_GLC_GLCAASEepp: Nisoldipine (M5) Glucuronide beta-glucuronidase  extracellular, periplasmatic | H2O + Nisoldipine (M5) Glucuronide -> D-glucuronate + H+ + Nisoldipine (M5) | periplasm | - | - | -
NVERP_GLC_GLCAASEepp: Norverapamil Glucuronide beta-glucuronidase  extracellular, periplasmatic | H2O + H+ + Norverapamil Glucuronide -> D-glucuronate + Norverapamil | periplasm | - | - | -
NZP_NR: Nitrazepam Microbiota nitroreduction | 3 H+ + 3 NADPH + Nitrazepam, Benzalin, Neozepam <-> 7-Amino Nitrozepam + 2 H2O + 3 NADP+ | cytosol | - | 457394.3.2056.peg or 457394.3.219.peg or 457394.3.3020.peg | -
N_OH_PHTN_GLC_GLCAASEepp: N-Hydroxylated Phenacetin Glucuronide beta-glucuronidase  extracellular, periplasmatic | N-Hydroxylated Phenacetin Glucuronide + H2O -> N-Hydroxylated Phenacetin + D-glucuronate | periplasm | - | - | -
ODSM_EGLTMN_GLC_GLCAASEepp: O-Desmethylepigalantamine Glucuronide beta-glucuronidase  extracellular, periplasmatic | H2O + O-Desmethylepigalantamine Glucuronide -> D-glucuronate + O-Desmethylepigalantamine | periplasm | - | - | -
ODSM_GLTMN_GLC_GLCAASEepp: O-Desmethylgalantamine Glucuronide beta-glucuronidase  extracellular, periplasmatic | H2O + O-Desmethylgalantamine Glucuronide -> D-glucuronate + O-Desmethylgalantamine | periplasm | - | - | -
OH_ETR_GLC_GLCAASEepp: Etravarine Monohydroxylated Glucuronide (M7) beta-glucuronidase  extracellular, periplasmatic | H2O + Etravarine Monohydroxylated Glucuronide (M7) -> D-glucuronate + H+ + Etravarine Monohydroxylated (M1, M2, M3) | periplasm | - | - | -
OH_PBL_GLC_GLCAASEepp: Phenobarbital O-Glucuronide beta-glucuronidase  extracellular, periplasmatic | H2O + Phenobarbital O-Glucuronide -> D-glucuronate + P-Hydroxyphenobarbital | periplasm | - | - | -
PHPPA_GLC_GLCAASEepp: 3-(3-hydroxyphenyl)propionate glucuronide beta-glucuronidase  extracellular, periplasmatic | H2O + 3-(3-Hydroxyphenyl)Propionate Glucuronide -> D-glucuronate + p-hydroxyphenylpropionic acid | periplasm | - | - | -
PHTN_GLC_GLCAASEepp: Phenacetin Glucuronide beta-glucuronidase  extracellular, periplasmatic | H2O + Phenacetin Glucuronide -> N-Hydroxylated Phenacetin + D-glucuronate | periplasm | - | - | -
PROB_GLC_GLCAASEepp: Probenecid Acyl Beta-D-Glucuronide beta-glucuronidase  extracellular, periplasmatic | H2O + Probenecid Acyl Beta-D-Glucuronide -> D-glucuronate + H+ + Probenecid | periplasm | - | - | -
PRONT_GLC_GLCAASEepp: Prontosil Glucuronide beta-glucuronidase  extracellular, periplasmatic | H2O + Prontosil Glucuronide -> D-glucuronate + Prontosil | periplasm | - | - | -
PROPL_GLC_GLCAASEepp: Propranolol Glucuronide beta-glucuronidase  extracellular, periplasmatic | H2O + Propranolol Glucuronide -> D-glucuronate + Propranolol | periplasm | - | - | -
PRX_MII_GLC_GLCAASEepp: Paroxetine Mii Glucuronide beta-glucuronidase  extracellular, periplasmatic | H2O + Paroxetine Mii Glucuronide -> D-glucuronate + H+ + Paroxetine Mii | periplasm | - | - | -
PRX_MI_GLC_GLCAASEepp: Paroxetine Mi Glucuronide beta-glucuronidase  extracellular, periplasmatic | H2O + Paroxetine Mi Glucuronide -> D-glucuronate + H+ + Paroxetine Mi | periplasm | - | - | -
PTVSTGLUC_GLCAASEepp: pitavastatin-glucuronide beta-glucuronidase  extracellular, periplasmatic | 2 H2O + pitavastatin-glucuronide -> 2 D-glucuronate + 2 H+ + pitavastatin | periplasm | - | - | -
PVSGLUC_GLCAASEepp: pravastatin glucuronide beta-glucuronidase  extracellular, periplasmatic | H2O + pravastatin glucuronide -> D-glucuronate + pravastatin | periplasm | - | - | -
PYNP_BRV: Pyrimidine-Nucleoside Phosphorylase (Brivudine) | 2 Brivudine + O2 + 2 phosphate -> 2 (E)-5-(2-Bromovinyl)Uracil + 2 alpha-D-Ribose 1-phosphate | cytosol | - | 457394.3.2846_17.peg | -
PYNP_SRV: Pyrimidine-Nucleoside Phosphorylase (Sorivudine) | phosphate + Sorivudine -> (E)-5-(2-Bromovinyl)Uracil + alpha-D-Ribose 1-phosphate | cytosol | - | 457394.3.2846_17.peg | -
R406_GLC_GLCAASEepp: Lactam N-Glucuronide Of R406 beta-glucuronidase  extracellular, periplasmatic | H2O + Lactam N-Glucuronide Of R406 -> D-glucuronate + H+ + R406 | periplasm | - | - | -
R529_GLC_GLCAASEepp: Glucuronide R529 beta-glucuronidase  extracellular, periplasmatic | H2O + Glucuronide R529 -> D-glucuronate + H+ + R529 | periplasm | - | - | -
REGFNB_GLC_GLCAASEepp: Regorafenib-glucuronide beta-glucuronidase  extracellular, periplasmatic | H2O + regorafenib-N-ß-glucuronide -> D-glucuronate + H+ + Regorafenib | periplasm | - | - | -
REP_GLC_GLCAASEepp: Repaglinide Acyl-Beta-D-Glucuronide beta-glucuronidase  extracellular, periplasmatic | H2O + Repaglinide Acyl-Beta-D-Glucuronide -> D-glucuronate + H+ + Repaglinide | periplasm | - | - | -
RPN_104557_CB_GLC_GLCAASEepp: SKF 104557 Carbamyl Glucuronide beta-glucuronidase  extracellular, periplasmatic | H2O + SKF 104557 Carbamyl Glucuronide -> CO2 + D-glucuronate + H+ + SKF 104557 (N-Despropyl Ropinirole) | periplasm | - | - | -
RPN_96990_GLC_GLCAASEepp: SKF 96990 Glucuronide beta-glucuronidase  extracellular, periplasmatic | H2O + SKF 96990 Glucuronide -> D-glucuronate + SKF 96990 | periplasm | - | - | -
RPN_OH_GLC_GLCAASEepp: SKF 89124 Glucuronide beta-glucuronidase  extracellular, periplasmatic | H2O + SKF 89124 Glucuronide -> D-glucuronate + Hydroxy Ropinirole | periplasm | - | - | -
RSVGLUC_GLCAASEepp: rosuvastatin-glucuronide beta-glucuronidase  extracellular, periplasmatic | 2 H2O + rosuvastatin-glucuronide -> 2 D-glucuronate + 2 H+ + rosuvastatin | periplasm | - | - | -
R_6OH_WARF_GLC_GLCAASEepp: R-6-Hydroxywarfarin Glucuronate beta-glucuronidase  extracellular, periplasmatic | R-6-Hydroxywarfarin Glucuronate + H2O -> R-6-Hydroxywarfarin + D-glucuronate + 2 H+ | periplasm | - | - | -
R_7OH_WARF_GLC_GLCAASEepp: R-7-Hydroxy Warfarin Glucuronate beta-glucuronidase  extracellular, periplasmatic | R-7-Hydroxy Warfarin Glucuronate + H2O -> R-7-Hydroxywarfarin + D-glucuronate + 2 H+ | periplasm | - | - | -
R_8OH_WARF_GLC_GLCAASEepp: R-8-Hydroxywarfarin Glucuronate beta-glucuronidase  extracellular, periplasmatic | R-8-Hydroxywarfarin Glucuronate + H2O -> R-8-Hydroxywarfarin + D-glucuronate + 2 H+ | periplasm | - | - | -
SCH_488128_GLCAASEepp: SCH 488128 beta-glucuronidase  extracellular, periplasmatic | H2O + SCH 488128 -> Ezetimibe + D-glucuronate | periplasm | - | - | -
SCH_57871_GLC_GLCAASEepp: SCH 57871 Glucuronide beta-glucuronidase  extracellular, periplasmatic | H2O + SCH 57871 Glucuronide -> D-glucuronate + SCH 57871 | periplasm | - | - | -
SFND_1689_GLC_GLCAASEepp: Nw 1689 Acyl Glucuronide beta-glucuronidase  extracellular, periplasmatic | H2O + Nw 1689 Acyl Glucuronide -> D-glucuronate + H+ + Nw 1689 (N-Dealkylated Safinamide) | periplasm | - | - | -
SFTZ_GLC_GLCAASEepp: Sulfathiazole Glucuronide beta-glucuronidase  extracellular, periplasmatic | H2O + Sulfathiazole Glucuronide -> D-glucuronate + Sulfathiazole | periplasm | - | - | -
SIMVGLUC_GLCAASEepp: simvastatin-acyl-glucuronide beta-glucuronidase  extracellular, periplasmatic | H2O + simvastatin-acyl-glucuronide -> D-glucuronate + H+ + simvastatin dihydroxy acid form | periplasm | - | - | -
SMAP_GLC_GLCAASEepp: 2-Sulfamoylacetylphenol Glucuronide beta-glucuronidase  extracellular, periplasmatic | H2O + 2-Sulfamoylacetylphenol Glucuronide -> D-glucuronate + H+ + 2-Sulfamoylacetylphenol | periplasm | - | - | -
SN38G_GLCAASEepp: SN38 glucuronide beta-glucuronidase  extracellular, periplasmatic | H2O + SN38 glucuronide -> D-glucuronate + H+ + SN-38 | periplasm | - | - | -
SPZ_GLC_GLCAASEepp: Sulfinpyrazone Glucuronide beta-glucuronidase  extracellular, periplasmatic | H2O + Sulfinpyrazone Glucuronide -> D-glucuronate + Sulfinpyrazone | periplasm | - | - | -
SPZ_SFN_GLC_GLCAASEepp: Sulfinpyrazone Sulfone Glucuronide beta-glucuronidase  extracellular, periplasmatic | H2O + Sulfinpyrazone Sulfone Glucuronide -> D-glucuronate + Sulfinpyrazone Sulfone | periplasm | - | - | -
STG_M3_GLCAASEepp: Sitagliptin M3 (Ether Glucuronide Conjugate Of A Hydroxylated Derivative) beta-glucuronidase  extracellular, periplasmatic | H2O + Sitagliptin M3 (Ether Glucuronide Conjugate Of A Hydroxylated Derivative) -> D-glucuronate + Sitagliptin | periplasm | - | - | -
STG_M4_GLCAASEepp: Sitagliptin M4 (N-Carbomyl Glucuronide Conjugate) beta-glucuronidase  extracellular, periplasmatic | H2O + H+ + Sitagliptin M4 (N-Carbomyl Glucuronide Conjugate) -> CO2 + D-glucuronate + Sitagliptin | periplasm | - | - | -
S_4OH_WARF_GLC_GLCAASEepp: S-4-Hydroxywarfarin Glucuronate beta-glucuronidase  extracellular, periplasmatic | S-4-Hydroxywarfarin Glucuronate + H2O -> S-4-Hydroxywarfarin + D-glucuronate + 2 H+ | periplasm | - | - | -
S_6OH_WARF_GLC_GLCAASEepp: S-6-Hydroxywarfarin Glucuronate beta-glucuronidase  extracellular, periplasmatic | S-6-Hydroxywarfarin Glucuronate + H2O -> S-6-Hydroxywarfarin + D-glucuronate + 2 H+ | periplasm | - | - | -
TAT_GLCAASEepp: N-(2-Methyl-3-Chlorophenyl)-Anthranilic Acid beta-glucuronidase  extracellular, periplasmatic | H2O + N-(2-Methyl-3-Chlorophenyl)-Anthranilic Acid -> D-glucuronate + H+ + Tolfenamic Acid | periplasm | - | - | -
TGZ_GLC_GLCAASEepp: Troglitazone Glucuronide beta-glucuronidase  extracellular, periplasmatic | H2O + Troglitazone Glucuronide -> D-glucuronate + Troglitazone | periplasm | - | - | -
TLF_A_M1_GLCAASEepp: N-(2-Hydroxymethyl-3-Chlorophenyl)-Anthranilic Acid beta-glucuronidase  extracellular, periplasmatic | H2O + N-(2-Hydroxymethyl-3-Chlorophenyl)-Anthranilic Acid -> D-glucuronate + H+ + Tolfenamic Acid 2 | periplasm | - | - | -
TLF_A_M2_GLCAASEepp: N-(2-Hydroxymethyl-3-Chloro-4-Hydroxyphenyl)-Anthranilic Acid beta-glucuronidase  extracellular, periplasmatic | H2O + N-(2-Hydroxymethyl-3-Chloro-4-Hydroxyphenyl)-Anthranilic Acid -> D-glucuronate + H+ + Tolfenamic Acid 2A | periplasm | - | - | -
TLF_A_M3_GLCAASEepp: N-(2-Formyl-3-Chlorophenyl) Anthranilic Acid beta-glucuronidase  extracellular, periplasmatic | H2O + N-(2-Formyl-3-Chlorophenyl) Anthranilic Acid -> D-glucuronate + H+ + Tolfenamic Acid 3 | periplasm | - | - | -
TLF_A_M4A_GLCAASEepp: Tolfenamic Acid M4A beta-glucuronidase  extracellular, periplasmatic | H2O + Tolfenamic Acid M4A -> D-glucuronate + H+ + Tolfenamic Acid 1A | periplasm | - | - | -
TLF_A_M4_GLCAASEepp: N-(2-Methyl-3- Chloro-4-Hydroxyphenyl)-Anthranilic Acid beta-glucuronidase  extracellular, periplasmatic | H2O + N-(2-Methyl-3- Chloro-4-Hydroxyphenyl)-Anthranilic Acid -> D-glucuronate + H+ + Tolfenamic Acid 1A | periplasm | - | - | -
TLF_A_M5A_GLCAASEepp: Tolfenamic Acid M5A beta-glucuronidase  extracellular, periplasmatic | H2O + Tolfenamic Acid M5A -> D-glucuronate + Tolfenamic Acid 1B | periplasm | - | - | -
TLF_A_M5B_GLCAASEepp: Tolfenamic Acid M5B beta-glucuronidase  extracellular, periplasmatic | H2O + Tolfenamic Acid M5B -> D-glucuronate + N-(2-Methyl-3-Chloro-5-Hydroxyphenyl)-Anthranilic Acid | periplasm | - | - | -
TLF_A_M5_GLCAASEepp: N-(2-Methyl-3-Chloro-5-Hydroxyphenyl)-Anthranilic Acid beta-glucuronidase  extracellular, periplasmatic | H2O + N-(2-Methyl-3-Chloro-5-Hydroxyphenyl)-Anthranilic Acid -> D-glucuronate + H+ + Tolfenamic Acid 1B | periplasm | - | - | -
TLF_A_M6_GLCAASEepp: N-(2-Carboxy-3-Chlorophenyl)-Anthranilic Acid beta-glucuronidase  extracellular, periplasmatic | H2O + N-(2-Carboxy-3-Chlorophenyl)-Anthranilic Acid -> D-glucuronate + H+ + Tolfenamic Acid 4 | periplasm | - | - | -
TLF_A_M9_GLCAASEepp: N-(2-Methyl-3-Chloro-4-Metoxyphenyl)-Anthranilic Acid beta-glucuronidase  extracellular, periplasmatic | H2O + N-(2-Methyl-3-Chloro-4-Metoxyphenyl)-Anthranilic Acid -> D-glucuronate + H+ + Tolfenamic Acid 1X | periplasm | - | - | -
TLMS_GLC_GLCAASEepp: Telmisartan Glucuronide beta-glucuronidase  extracellular, periplasmatic | H2O + Telmisartan Glucuronide -> D-glucuronate + H+ + Telmisartan | periplasm | - | - | -
TOLCP_AC_GLC_GLCAASEepp: Tolcapone N-Acetyl Amino Glucuronide beta-glucuronidase  extracellular, periplasmatic | H2O + Tolcapone N-Acetyl Amino Glucuronide -> D-glucuronate + Tolcapone N-Acetyl Amino Metabolite | periplasm | - | - | -
TOLCP_AM_GLC_GLCAASEepp: Tolcapone Amine Glucuronide beta-glucuronidase  extracellular, periplasmatic | H2O + Tolcapone Amine Glucuronide -> D-glucuronate + Tolcapone Amine Derivative | periplasm | - | - | -
TOLCP_GLC_GLCAASEepp: Tolcapone 3-Beta-D-Glucuronide beta-glucuronidase  extracellular, periplasmatic | H2O + Tolcapone 3-Beta-D-Glucuronide -> D-glucuronate + Tolcapone | periplasm | - | - | -
TPNO_1GLC_4G_GLCAASEepp: Tempol 1-O-Glucuronide And 4-O-Glucoside beta-glucuronidase  extracellular, periplasmatic | H2O + Tempol 1-O-Glucuronide And 4-O-Glucoside -> D-glucuronate + H+ + Tempol 4-O-Glucoside | periplasm | - | - | -
TPNO_4GLC_GLCAASEepp: Tempol 4-O-Glucuronide beta-glucuronidase  extracellular, periplasmatic | H2O + Tempol 4-O-Glucuronide -> D-glucuronate + H+ + Tempol Hydroxylamine | periplasm | - | - | -
TSACMGLUC_GLCAASEepp: thiomethyl-sulphoxide-acetaminophen-glucuronide beta-glucuronidase  extracellular, periplasmatic | H2O + thiomethyl-sulphoxide-acetaminophen-glucuronide -> D-glucuronate + thiomethyl-sulphoxide-conjugate-acetaminophen | periplasm | - | - | -
ELTR_M3_GLCAASEepp: Eltrombopag M3 (Glucuronide Conjugate) beta-glucuronidase  extracellular, periplasmatic | 2 S-Adenosyl-L-homocysteine [cytosol] + Eltrombopag M3 (Glucuronide Conjugate) [periplasm] + 4 H+ [cytosol] + 2 NADH [cytosol] -> 2 S-Adenosyl-L-methionine [cytosol] + D-glucuronate [periplasm] + 2 NAD+ [cytosol] + Sb-611855 (Intermediate Of M3) [periplasm] | several | - | - | -
GLC3MEACP_GLCAASEepp: glucuronide-conjugate of 3-methoxy-acetaminophen beta-glucuronidase  extracellular, periplasmatic | S-Adenosyl-L-methionine [cytosol] + glucuronide-conjugate of 3-methoxy-acetaminophen [periplasm] + H2O [periplasm] -> 3-methoxy-acetaminophen [periplasm] + S-Adenosyl-L-homocysteine [cytosol] + D-glucuronate [periplasm] + H+ [periplasm] | several | - | - | -